One subsystem of Shigella_3 (cgj-tang/MAMBO_MCMC_run), a genome-scale metabolic model of Shigella sonnei Ss046: 8 reactions and 7 genes.
The model file names no subsystems; reactions are grouped by the subsystem or pathway that their identifiers have in BiGG, VMH, KEGG or MetaCyc, so a group may be only a fragment of its pathway.

1. galactarate hydro lyase 5 dehydro 4 deoxy D glucarate forming, EC 4.2.1.42
   D-Mucic acid → H2O + 5-Dehydro-4-deoxy-D-glucarate  (cytosol_0)
   Genes: (fig|300269.12.peg.3907) or (fig|300269.12.peg.4703)

2. 5-Dehydro-4-deoxy-D-glucarate tartronate-semialdehyde-lyase, EC 4.1.2.20
   5-Dehydro-4-deoxy-D-glucarate ⇌ Pyruvate + Tartronate semialdehyde  (cytosol_0)
   Genes: fig|300269.12.peg.3904

3. rxn02346, EC 4.1.2.20
   Pyruvate + Tartronate semialdehyde ⇌ 2-Dehydro-3-deoxy-D-glucarate  (cytosol_0)
   Genes: fig|300269.12.peg.3904

4. D-glucarate hydro-lyase, EC 4.2.1.40
   D-Glucarate → H2O + 2-Dehydro-3-deoxy-D-glucarate  (cytosol_0)
   Genes: fig|300269.12.peg.3514

5. L-ascorbate 6-phosphate lactonase, EC 3.1.1.-
   H2O + L-Ascorbate 6-phosphate → 3-keto-L-gulonate-6-phosphate  (cytosol_0)
   Genes: fig|300269.12.peg.5186

6. D-Glucarate hydro-lyase, EC 4.2.1.40
   D-Glucarate → H2O + 5-Dehydro-4-deoxy-D-glucarate  (cytosol_0)
   Genes: fig|300269.12.peg.3514

7. rxn07493, EC 2.7.7.-, 2.7.7.69
   Phosphate + H+ + GDP-L-galactose ⇌ GDP + L-Galactose 1-phosphate  (cytosol_0)
   Genes: fig|300269.12.peg.3793

8. 2-Dehydro-3-deoxy-L-arabinonate hydro-lyase, EC 4.2.1.141, 4.2.1.43
   2-Dehydro-3-deoxy-L-pentonate → H2O + 2,5-Dioxopentanoate  (cytosol_0)
   Genes: fig|300269.12.peg.2537

Genes: fig|300269.12.peg.3907, fig|300269.12.peg.4703, fig|300269.12.peg.3514, fig|300269.12.peg.5186, fig|300269.12.peg.3904, fig|300269.12.peg.3793, fig|300269.12.peg.2537

Subsystem: Ascorbate and aldarate metabolism